One subsystem of syneco_glucose_bofdat (SBGlab/GEM-Synechococcus-elongatus-PCC-7942-iMS837), a genome-scale metabolic model of Synechococcus elongatus PCC 7942 = FACHB-805: 8 reactions and 8 genes.
The model file names no subsystems; reactions are grouped by the subsystem or pathway that their identifiers have in BiGG, VMH, KEGG or MetaCyc, so a group may be only a fragment of its pathway.

- Aminoimidazole ribotide + S-Adenosyl-L-methionine <-> 4-Amino-2-methyl-5-phosphomethylpyrimidine + CO + 5'-Deoxyadenosine + Formate + 2 H+ + L-Methionine in the cytosol. 4-amino-2-methyl-5-phosphomethylpyrimidine synthetase, encoded by Synpcc7942_1096.
- Glycine + Oxygen -> H2O2 + Iminoglycine in the cytosol. Glycine oxidase (ThiO), encoded by Synpcc7942_2406.
- H2O + Iminoglycine -> Glyoxylate + ammonium ion in the cytosol. Glycine oxidase, encoded by Synpcc7942_2406.
- 1-Deoxy-D-xylulose 5-phosphate + Iminoglycine + Thiamine biosynthesis intermediate 5 -> 2-[(2R,5Z)-2-Carboxy-4-methylthiazol-5(2H)-ylidene]ethyl phosphate + 2 H2O + H+ + Thiamine biosynthesis intermediate 1 in the cytosol. 1-deoxy-D-xylulose 5-phosphate:thiol sulfurtransferase (ThiG), encoded by Synpcc7942_0576.
- 2-[(2R,5Z)-2-Carboxy-4-methylthiazol-5(2H)-ylidene]ethyl phosphate -> 4-Methyl-5-[2-(phosphonooxy)ethyl]-1,3-thiazole-2-carboxylate in the cytosol. Thiazole tautomerase (TenI), encoded by Synpcc7942_1057.
- ATP + H+ + Thiamine biosynthesis intermediate 1 -> Thiamine biosynthesis intermediate 4 + Diphosphate in the cytosol. ThiS adenylyltransferase sulfur carrier protein, encoded by Synpcc7942_0158 and Synpcc7942_1058.
- Thiamine biosynthesis intermediate 4 + Thiamine biosynthesis intermediate 3 + NADPH -> AMP + Thiamine biosynthesis intermediate 2 + NADP+ + Thiamine biosynthesis intermediate 5 in the cytosol. Thiamine biosynthesis step ThiI, encoded by Synpcc7942_0158 and Synpcc7942_1058.
- L-Cysteine + Thiamine biosynthesis intermediate 2 -> L-Alanine + H+ + Thiamine biosynthesis intermediate 3 in the cytosol. Cysteine desulfurase, encoded by Synpcc7942_0450 and Synpcc7942_1929.

Subsystem: Cofactor biosynthesis: Thiamine (B1)